Mada106 (Talon-Jost/SynCom): L-valine degradation I
Organism: an organism or community that the file does not name
20 reactions and 15 genes.

1. L-Leucine:2-oxoglutarate aminotransferase (rxn00806_c0), EC 2.6.1.42
   2-Oxoglutarate + L-Leucine <-> L-Glutamate + 4MOP  (cytosol)
   Genes: gnl_DSMZ_unitig_0_quiver_consensus_936208_937305

2. L-Valine:2-oxoglutarate aminotransferase (rxn00903_c0), EC 2.6.1.42
   2-Oxoglutarate + L-Valine <-> L-Glutamate + 3-Methyl-2-oxobutanoate  (cytosol)
   Genes: gnl_DSMZ_unitig_0_quiver_consensus_936208_937305

3. L-Isoleucine:2-oxoglutarate aminotransferase (rxn01575_c0), EC 2.6.1.42
   2-Oxoglutarate + L-Isoleucine <-> L-Glutamate + 3MOP  (cytosol)
   Genes: gnl_DSMZ_unitig_0_quiver_consensus_936208_937305

4. L-3-Amino-isobutanoate:2-oxoglutarate aminotransferase (rxn02926_c0), EC 2.6.1.22
   2-Oxoglutarate + L-3-Amino-isobutyrate <-> L-Glutamate + 3-Oxo-2-methylpropanoate  (cytosol)
   Genes: gnl_DSMZ_unitig_0_quiver_consensus_3072071_3073279

5. 2-Methyl-3-oxopropanoate:NAD+ oxidoreductase (CoA-propanoylating) (rxn00671_c0), EC 1.2.1.27
   NAD + CoA + 3-Oxo-2-methylpropanoate -> CO2 + NADH + Propionyl-CoA  (cytosol)
   Genes: gnl_DSMZ_unitig_0_quiver_consensus_1021363_1022832 or gnl_DSMZ_unitig_0_quiver_consensus_1567961_1566486 or gnl_DSMZ_unitig_0_quiver_consensus_3193510_3192083

6. 3-Oxopropanoate:NAD+ oxidoreductase (decarboxylating, CoA-acetylating) (rxn02424_c0), EC 1.2.1.27
   H2O + NAD + CoA + 3-Oxo-2-methylpropanoate -> H+ + NADH + H2CO3 + Propionyl-CoA  (cytosol)
   Genes: gnl_DSMZ_unitig_0_quiver_consensus_1021363_1022832 or gnl_DSMZ_unitig_0_quiver_consensus_1567961_1566486 or gnl_DSMZ_unitig_0_quiver_consensus_3193510_3192083

7. (S)-3-methyl-2-oxopentanoate:NAD+ 2-oxidoreductase (CoA-methylbutanoylating) (rxn02269_c0), EC 1.2.1.25
   NAD + CoA + 3MOP -> CO2 + NADH + 2-Methylbutyryl-CoA  (cytosol)
   Genes: gnl_DSMZ_unitig_0_quiver_consensus_1308890_1307508 and gnl_DSMZ_unitig_0_quiver_consensus_2817592_2816627

8. 3-methyl-2-oxobutanoate:NAD+ oxidoreductase (CoA-mehtylpropanoylating) (rxn00899_c0), EC 1.2.1.25
   NAD + CoA + 3-Methyl-2-oxobutanoate -> CO2 + NADH + Isobutyryl-CoA  (cytosol)
   Genes: gnl_DSMZ_unitig_0_quiver_consensus_1308890_1307508 and gnl_DSMZ_unitig_0_quiver_consensus_2817592_2816627

9. 4-methyl-2-oxopentanoate:NAD+ oxidoreductase (CoA-mehtylpropanoylating) (rxn01207_c0), EC 1.2.1.25
   NAD + CoA + 4MOP -> CO2 + NADH + Isovaleryl-CoA  (cytosol)
   Genes: gnl_DSMZ_unitig_0_quiver_consensus_1308890_1307508 and gnl_DSMZ_unitig_0_quiver_consensus_2817592_2816627

10. (S)-3-Hydroxybutanoyl-CoA hydro-lyase (rxn02167_c0), EC 4.2.1.55
   (S)-3-Hydroxybutyryl-CoA <-> H2O + Crotonyl-CoA  (cytosol)
   Genes: gnl_DSMZ_unitig_0_quiver_consensus_875199_875924

11. (3R)-3-Hydroxybutanoyl-CoA hydro-lyase (rxn02168_c0), EC 4.2.1.55
   (R)-3-Hydroxybutanoyl-CoA <-> H2O + Crotonyl-CoA  (cytosol)
   Genes: gnl_DSMZ_unitig_0_quiver_consensus_875199_875924

12. rxn03874 (rxn03874_c0), EC 4.2.1.55
   H2O + H+ + Crotonyl-CoA <-> 3-Hydroxybutanoyl-CoA  (cytosol)
   Genes: gnl_DSMZ_unitig_0_quiver_consensus_875199_875924

13. rxn02260 (rxn02260_c0), EC 3.1.2.4
   H2O + 3-Hydroxypropanoyl-CoA -> 2 H+ + CoA + Hydracrylic acid  (cytosol)
   Genes: gnl_DSMZ_unitig_0_quiver_consensus_2788878_2787910

14. rxn02261 (rxn02261_c0), EC 3.1.2.4
   H2O + 3-Hydroxypropanoyl-CoA -> 2 H+ + CoA + Hydracrylic acid  (cytosol)
   Genes: gnl_DSMZ_unitig_0_quiver_consensus_2788878_2787910

15. 2-methyl-branched-chain-acyl-CoA:NAD+ 2-oxidoreductase (rxn02267_c0), EC 1.3.8.5, 1.3.1.52
   H+ + NADH + Tiglyl-CoA -> NAD + 2-Methylbutyryl-CoA  (cytosol)
   Genes: gnl_DSMZ_unitig_0_quiver_consensus_2304196_2303030 or gnl_DSMZ_unitig_0_quiver_consensus_2328961_2327789 or gnl_DSMZ_unitig_0_quiver_consensus_2608946_2607795 or gnl_DSMZ_unitig_0_quiver_consensus_334704_333613 or gnl_DSMZ_unitig_0_quiver_consensus_690165_691319

16. 3-Hydroxy-2-methylpropanoyl-CoA hydrolase (rxn02406_c0), EC 3.1.2.4
   H2O + 3-Hydroxyisobutyryl-CoA -> 2 H+ + CoA + 3-Hydroxyisobutyrate  (cytosol)
   Genes: gnl_DSMZ_unitig_0_quiver_consensus_2788878_2787910

17. (S)-3-Hydroxyisobutyryl-CoA hydrolase (rxn03433_c0), EC 3.1.2.4
   H2O + (S)-3-Hydroxyisobutyryl-CoA -> H+ + CoA + 3-Hydroxyisobutyrate  (cytosol)
   Genes: gnl_DSMZ_unitig_0_quiver_consensus_2788878_2787910

18. 3-Hydroxy-2-methylpropanoyl-CoA hydrolase (rxn15401_c0), EC 3.1.2.4
   H2O + 3-Hydroxyisobutyryl-CoA -> 2 H+ + CoA + (2R)-3-hydroxy-2-methylpropanoate  (cytosol)
   Genes: gnl_DSMZ_unitig_0_quiver_consensus_2788878_2787910

19. 3-Hydroxy-2-methylpropanoate:NAD+ oxidoreductase (rxn15510_c0), EC 1.1.1.35
   NAD + (2R)-3-hydroxy-2-methylpropanoate <-> H+ + NADH + (2S)-2-methyl-3-oxopropanoate  (cytosol)
   Genes: gnl_DSMZ_unitig_0_quiver_consensus_41105_43258

20. (S)-Methylmalonate semialdehyde:NAD+ oxidoreductase (CoA-propanoylating) (rxn15094_c0), EC 1.2.1.27
   NAD + CoA + (2S)-2-methyl-3-oxopropanoate -> CO2 + NADH + Propionyl-CoA  (cytosol)
   Genes: gnl_DSMZ_unitig_0_quiver_consensus_1021363_1022832 or gnl_DSMZ_unitig_0_quiver_consensus_1567961_1566486 or gnl_DSMZ_unitig_0_quiver_consensus_3193510_3192083

Genes: gnl_DSMZ_unitig_0_quiver_consensus_1021363_1022832, gnl_DSMZ_unitig_0_quiver_consensus_1567961_1566486, gnl_DSMZ_unitig_0_quiver_consensus_3193510_3192083, gnl_DSMZ_unitig_0_quiver_consensus_936208_937305, gnl_DSMZ_unitig_0_quiver_consensus_1308890_1307508, gnl_DSMZ_unitig_0_quiver_consensus_2817592_2816627, gnl_DSMZ_unitig_0_quiver_consensus_875199_875924, gnl_DSMZ_unitig_0_quiver_consensus_2788878_2787910, gnl_DSMZ_unitig_0_quiver_consensus_2304196_2303030, gnl_DSMZ_unitig_0_quiver_consensus_2328961_2327789, gnl_DSMZ_unitig_0_quiver_consensus_2608946_2607795, gnl_DSMZ_unitig_0_quiver_consensus_334704_333613, gnl_DSMZ_unitig_0_quiver_consensus_690165_691319, gnl_DSMZ_unitig_0_quiver_consensus_3072071_3073279, gnl_DSMZ_unitig_0_quiver_consensus_41105_43258